molybdenum cofactor biosynthesis in Nostoc punctiforme
Subsystem of Nostoc-punctiforme (paromita98/RECONSTRUCTION-OF-GENOME-SCALE-METABOLIC-MODEL), a genome-scale metabolic model of Nostoc punctiforme. It holds 3 reactions and 19 genes.

reaction | equation | compartment | EC | gene rule | PMID
rxn00062_c0: ATP phosphohydrolase (protein-secreting) | H2O + ATP => Phosphate + H+ + ADP | cytosol | 7.1.2.2, 3.6.3.14 | NC_010628_1_6021004_6022416 or NC_010628_1_1018547_1017063 or NC_010628_1_1054038_1054808 or NC_010628_1_3393482_3395239 or NC_010628_1_5156627_5155875 or NC_010628_1_5157981_5157202 or NC_010628_1_5203487_5204953 or NC_010628_1_5897010_5896237 or NC_010628_1_5921356_5920196 or NC_010628_1_6645883_6647358 or NC_010628_1_6647780_6649246 or NC_010628_1_7094219_7092741 or NC_010628_1_7277148_7278608 or NC_010628_1_8145665_8144184 | -
rxn05149_c0: ABC-type manganese permease complex | H2O [cytosol] + ATP [cytosol] + Mn2+ [extracellular space] => Phosphate [cytosol] + H+ [cytosol] + ADP [cytosol] + Mn2+ [cytosol] | several | 3.6.3.35, 3.A.1.15.-, 7.2.2.c | NC_010628_1_3390893_3389646 or NC_010628_1_6101424_6102413 or NC_010628_1_7640115_7637308 or NC_010628_1_7781512_7782591 | -
rxn05619_c0: ATP phosphohydrolase (molybdate-importing) | H2O [cytosol] + ATP [cytosol] + Molybdate [extracellular space] => Phosphate [cytosol] + H+ [cytosol] + ADP [cytosol] + Molybdate [cytosol] | several | 3.6.3.29, 3.A.1.8.- | NC_010628_1_6766852_6767982 | -

Genes: NC_010628_1_6021004_6022416, NC_010628_1_1018547_1017063, NC_010628_1_1054038_1054808, NC_010628_1_3393482_3395239, NC_010628_1_5156627_5155875, NC_010628_1_5157981_5157202, NC_010628_1_5203487_5204953, NC_010628_1_5897010_5896237, NC_010628_1_5921356_5920196, NC_010628_1_6645883_6647358, NC_010628_1_6647780_6649246, NC_010628_1_7094219_7092741, NC_010628_1_7277148_7278608, NC_010628_1_8145665_8144184, NC_010628_1_3390893_3389646, NC_010628_1_6101424_6102413, NC_010628_1_7640115_7637308, NC_010628_1_7781512_7782591, NC_010628_1_6766852_6767982